One subsystem of Pseudomonas_aeruginosa_W91453_SEED_model (liaochen1988/Source_code_for_Pseudomonas_Metabolomics_Paper), a genome-scale metabolic model of Pseudomonas aeruginosa: 6 reactions and 5 genes.
The model file names no subsystems; reactions are grouped by the subsystem or pathway that their identifiers have in BiGG, VMH, KEGG or MetaCyc, so a group may be only a fragment of its pathway.

reaction | equation | compartment | EC | gene rule | PMID
ATP:4-amino-5-hydroxymethyl-2-methylpyrimidine 5-phosphotransferase | ATP + Toxopyrimidine <-> ADP + H+ + 4-Amino-5-phosphomethyl-2-methylpyrimidine | cytosol_0 | 2.7.1.49 | fig|287.6639.peg.1092 | -
ATP:4-amino-2-methyl-5-phosphomethylpyrimidine phosphotransferase | ATP + H+ + 4-Amino-5-phosphomethyl-2-methylpyrimidine <-> ADP + 4-Amino-2-methyl-5-diphosphomethylpyrimidine | cytosol_0 | 2.7.4.7 | fig|287.6639.peg.1092 | -
2 methyl 4 amino 5 hydroxymethylpyrimidine diphosphate 4 methyl 5 2 phosphoethyl thiazole 2 methyl 4 aminopyridine 5 methenyltransferase | 4-Methyl-5--2-phosphoethyl-thiazole + 4-Amino-2-methyl-5-diphosphomethylpyrimidine <-> PPi + Thiamine phosphate | cytosol_0 | 2.5.1.3 | fig|287.6639.peg.1091 | -
ATP:thiamin-phosphate phosphotransferase | ATP + H+ + Thiamine phosphate <-> ADP + TPP | cytosol_0 | 2.7.4.16 | fig|287.6639.peg.953 | -
glycine oxidase | Glycine -> 3 H+ + Iminoglycine | cytosol_0 | 1.4.3.19 | fig|287.6639.peg.5651 | -
1-Deoxy-D-xylulose-5-phosphate pyruvate-lyase (carboxylating) | Pyruvate + H+ + Glyceraldehyde3-phosphate -> CO2 + 1-deoxy-D-xylulose5-phosphate | cytosol_0 | 2.2.1.7 | fig|287.6639.peg.960 | -

Subsystem: Thiamine metabolism